icosapentaenoate biosynthesis V (8-desaturase, lower eukaryotes) in an organism or community that the file does not name
Subsystem of metaCycRxns (SysBioChalmers/RAVEN), a genome-scale metabolic model of an organism or community that the file does not name. It holds 7 reactions.

reaction | equation | compartment | EC | gene rule | PMID
RXN-13441 | alpha-Linolenoyl-CoA + Malonyl-CoA + H+ => CO2 + CoA + (11Z,14Z,17Z)-3-oxoeicosatrienoyl-CoA | several | 2.3.1.199 | - | -
RXN-12994 | (11Z,14Z,17Z)-3-oxoeicosatrienoyl-CoA + NADH-P-OR-NOP + H+ => (3R)-hydroxy-(11Z,14Z,17Z)-eicosatrienoyl-CoA + NAD(P)+ | several | 1.1.1.330 | - | -
RXN-13001 | (3R)-hydroxy-(11Z,14Z,17Z)-eicosatrienoyl-CoA => (2E,11Z,14Z,17Z)-eicosatetraenoyl-CoA + H2O | several | 4.2.1.134 | - | -
RXN-12997 | (2E,11Z,14Z,17Z)-eicosatetraenoyl-CoA + NADH + H+ => (11Z,14Z,17Z)-eicosa-11,14,17-trienoyl-CoA + NAD | several | 1.3.1.93 | - | -
RXN-16100 | (11Z,14Z,17Z)-eicosa-11,14,17-trienoyl-CoA + RH => CoA + (11Z,14Z,17Z)-icosatrienoyl-lipid | several | - | - | -
RXN-16101 | (11Z,14Z,17Z)-icosatrienoyl-lipid + 2 FERROCYTOCHROME-B5 + O2 + 2 H+ => (8Z,11Z,14Z,17Z)-eicosatetraenoyl-containing glycerolipid + 2 Cytochromes-B-Oxidized + 2 H2O | several | 1.14.19.4 | - | -
RXN-8350: eicosatetraenoate delta5 desaturase | (8Z,11Z,14Z,17Z)-eicosatetraenoyl-containing glycerolipid + 2 FERROCYTOCHROME-B5 + O2 + 2 H+ => (5Z,8Z,11Z,14Z,17Z)-eicosapentaenoyl-containing glycerolipid + 2 Cytochromes-B-Oxidized + 2 H2O | several | 1.14.19.30 | - | -